De Novo Triacylglycerol Biosynthesis TG(14:0/22:5(4Z,7Z,10Z,13Z,16Z)/18:3(6Z,9Z,12Z)) (PW169270)

Organism: Rattus norvegicus
Category: Metabolic
Propagated by homology from PW017625

Summary
A triglyceride (TG, triacylglycerol, TAG, or triacylglyceride) is an ester derived from glycerol and three fatty acids. Triglycerides are the main constituents of body fat in humans and other animals, as well as vegetable fat. They are also present in the blood to enable the bidirectional transference of adipose fat and blood glucose from the liver, and are a major component of human skin oils. (Wikipedia) De novo biosynthesis of triglycerides is also known as the phosphatidic acid pathway, and it is mainly associated with the liver and adipose tissue. All membrane-localized enzymes are coloured dark green in the image. First, dihydroxyacetone phosphate (or glycerone phosphate) from glycolysis is used by the cytosolic enzyme glycerol-3-phosphate dehydrogenase [NAD(+)] to synthesize sn-glycerol 3-phosphate. Second, the mitochondrial outer membrane enzyme glycerol-3-phosphate acyltransferase esterifies an acyl-group to the sn-1 position of sn-glycerol 3-phosphate to form 1-acyl-sn-glycerol 3-phosphate (lysophosphatidic acid or LPA). The next three steps are localized to the endoplasmic reticulum membrane. The enzyme 1-acyl-sn-glycerol-3-phosphate acyltransferase converts LPA into phosphatidic acid (1,2-diacyl-sn-glycerol 3-phosphate) by esterifying an acyl-group to the sn-2 position of the glycerol backbone. Next, magnesium-dependent phosphatidate phosphatase catalyzes the conversion of phosphatidic acid into diacylglycerol. Last, the enzyme diacylglycerol O-acyltransferase synthesizes triacylglycerol from diacylglycerol and a fatty acyl-CoA.

Reactions among these elements
1. Dihydroxyacetone phosphate + NADH => Glycerol 3-phosphate + NAD; catalysed by Glycerol-3-phosphate dehydrogenase [NAD(+)], cytoplasmic
2. Tetradecanoyl-CoA  + Glycerol 3-phosphate => Coenzyme A + LysoPA(14:0/0:0); catalysed by Glycerol-3-phosphate acyltransferase (Gpat2), glycerol-3-phosphate acyltransferase
3. LysoPA(14:0/0:0) + Osbondoyl-CoA => Coenzyme A + PA(14:0/22:5(4Z,7Z,10Z,13Z,16Z)); catalysed by 1-Acyl-sn-glycerol-3-phosphate acyltransferase
4. PA(14:0/22:5(4Z,7Z,10Z,13Z,16Z)) + Water => DG(14:0/22:5(4Z,7Z,10Z,13Z,16Z)/0:0) + Phosphate; catalysed by Phosphatidate phosphatase
5. DG(14:0/22:5(4Z,7Z,10Z,13Z,16Z)/0:0) + γ-Linolenoyl-CoA => TG(14:0/22:5(4Z,7Z,10Z,13Z,16Z)/18:3(6Z,9Z,12Z)) + Coenzyme A; catalysed by Diacylglycerol O-acyltransferase

Proteins
Glycerol-3-phosphate dehydrogenase [NAD(+)], cytoplasmic (Gpd1, Q5I0F4)

Metabolites
Coenzyme A; DG(14:0/22:5(4Z,7Z,10Z,13Z,16Z)/0:0); Dihydroxyacetone phosphate; Glycerol 3-phosphate; Hydrogen Ion; LysoPA(14:0/0:0); NAD; NADH; Osbondoyl-CoA; PA(14:0/22:5(4Z,7Z,10Z,13Z,16Z)); Phosphate; Tetradecanoyl-CoA ; TG(14:0/22:5(4Z,7Z,10Z,13Z,16Z)/18:3(6Z,9Z,12Z)); Water; γ-Linolenoyl-CoA